Cardiolipin Biosynthesis CL(10:0/10:0/21:0/i-24:0) (SMP0175565, PW177257)

Organism: Homo sapiens
Category: Metabolite Pathway / Metabolic

Description:
Cardiolipin (CL) is an important component of the inner mitochondrial membrane where it constitutes about 20% of the total lipid composition. It is essential for the optimal function of numerous enzymes that are involved in mitochondrial energy metabolism (Wikipedia). Cardiolipin biosynthesis occurs mainly in the mitochondria, but there also exists an alternative synthesis route for CDP-diacylglycerol that takes place in the endoplasmic reticulum. This second route may supplement this pathway. All membrane-localized enzymes are coloured dark green in the image. First, dihydroxyacetone phosphate (or glycerone phosphate) from glycolysis is used by the cytosolic enzyme glycerol-3-phosphate dehydrogenase [NAD(+)] to synthesize sn-glycerol 3-phosphate. Second, the mitochondrial outer membrane enzyme glycerol-3-phosphate acyltransferase esterifies an acyl-group to the sn-1 position of sn-glycerol 3-phosphate to form 1-acyl-sn-glycerol 3-phosphate (lysophosphatidic acid or LPA). Third, the enzyme 1-acyl-sn-glycerol-3-phosphate acyltransferase converts LPA into phosphatidic acid (PA or 1,2-diacyl-sn-glycerol 3-phosphate) by esterifying an acyl-group to the sn-2 position of the glycerol backbone. PA is then transferred to the inner mitochondrial membrane to continue cardiolipin synthesis. Fourth, magnesium-dependent phosphatidate cytidylyltransferase catalyzes the conversion of PA into CDP-diacylglycerol. Fifth, CDP-diacylglycerol--glycerol-3-phosphate 3-phosphatidyltransferase synthesizes phosphatidylglycerophosphate (PGP). Sixth, phosphatidylglycerophosphatase and protein-tyrosine phosphatase dephosphorylates PGP to form phosphatidylglycerol (PG). Last, cardiolipin synthase catalyzes the synthesis of cardiolipin by transferring a phosphatidyl group from a second CDP-diacylglycerol to PG. It requires a divalent metal cation cofactor.

References:
PMID 16678169, PMID 21173190, PMID 22409430, PMID 16460752, PMID 24549054, PMID 7772607, PMID 14702039, PMID 17974005